Generic genome-scale metabolic model of Homo sapiens (QuantitativeBiology/ai-hackathon-humangem): Purine metabolism
Organism: Homo sapiens
109 reactions and 130 genes.

reaction | equation | compartment | EC | gene rule | PMID
3'-Nucleotidase (AMP), Lysosomal | H2O + 3-Adenosine Monophosphate -> adenosine + Pi | lysosome | 3.1.3.2 | ACP3 or ACP5 or ACP2 | -
Peroxidase | H2O2 + urate <-> alloxan + 2 H+ + urea | nucleus | 1.11.1.7 | MPO | 10600166
ADP phosphohydrolase | ADP + H2O -> AMP + H+ + Pi | cytosol | 3.6.1.5, 3.6.1.6 | ENTPD2 or ENTPD1 or ENTPD3 or CANT1 or ENTPD5 or ENTPD8 or ENTPD6 | 11278936
ATP diphosphate-lyase (cyclizing | ATP -> cAMP + PPi | cytosol | 4.6.1.1, 4.6.1.2 | (GUCY1B1 and GUCY1A1) or ADCY2 or ADCY7 or ADCY4 or ADCY3 or ADCY10 or ADCY8 or NPR2 or ADCY9 or ADCY1 or ADCY5 or ADCY6 | 10966920, 15659711
adenosine 3',5'-phosphate 5'-nucleotidohydrolase | cAMP + H2O -> AMP + H+ | cytosol | 3.1.4.17 | PDE4A or PDE8A or PDE6C or PDE4C or PDE10A or PDE8B or PDE4D or PDE1A or PDE1B or PDE11A or PDE6H or PDE3B or PDE1C or PDE7B or PDE3A or PDE4B or PDE6G or PDE2A or PDE7A | 10441464, 11368177, 14604994, 17324123, 3007144
ATP:AMP phosphotransferase | 2 ADP <-> AMP + ATP | cytosol | 2.7.4.3 | AK2 or AK6 or AK1 or AK7 or AK3 or AK5 or AK9 or AK4 or AK8 or TAF9 | 16798851, 1969292, 211388, 6182143, 6244157
ATP:AMP phosphotransferase | 2 ADP <-> AMP + ATP | mitochondria | 2.7.4.3 | AK2 or AK6 or AK1 or AK7 or AK3 or AK5 or AK9 or AK4 or AK8 or TAF9 | 16798851, 1969292, 211388, 6182143, 6244157
adenosine 5'-monophosphate phosphohydrolase | AMP + H2O -> adenosine + Pi | cytosol | 3.1.3.5 | ACP3 or NT5C2 or NT5C1A or NT5C or NT5E or RBAK or NT5C1B | 1550832
ATP:adenosine 5'-phosphotransferase | adenosine + ATP -> ADP + AMP + H+ | cytosol | 2.7.1.20, 2.7.1.74 | ADK or DCK | 132087, 3030413, 6315069
Adenosine aminohydrolase | adenosine + H2O -> inosine + NH3 | cytosol | 3.5.4.4 | ADA2 or ADA | 15016824
inosine:phosphate alpha-D-ribosyltransferase | inosine + Pi <-> hypoxanthine + ribose-1-phosphate | cytosol | 2.4.2.1 | PNP | 2301, 37803
IMP:diphosphate phospho-D-ribosyltransferase | hypoxanthine + PRPP -> IMP + PPi | cytosol | 2.4.2.8 | HPRT1 | 16861950
IMP 1,2-hydrolase (decyclizing) | FAICAR <-> H2O + IMP | cytosol | 3.5.4.10 | ATIC | 8567683, 9332377
IMP:NAD+ oxidoreductase | H2O + IMP + NAD+ -> H+ + NADH + xanthosine-5-phosphate | cytosol | 1.1.1.205 | IMPDH1 or IMPDH2 | 4371273
Xanthosine-5'-phosphate:L-glutamine amido-ligase (AMP-forming) | ATP + glutamine + H2O + xanthosine-5-phosphate -> AMP + glutamate + GMP + 2 H+ + PPi | cytosol | 6.3.5.2 | GMPS | 3436958, 6260205, 8089153
ATP:GMP phosphotransferase | ADP + GDP <-> ATP + GMP | cytosol | 2.7.4.8 | GUK1 | 8663313
inosine-5'-phosphate:NADP+ oxidoreductase (aminating) | GMP + H+ + NADPH -> IMP + NADP+ + NH3 | cytosol | 1.7.1.7 | GMPR2 or GMPR | 12009299, 12669231
IMP:L-aspartate ligase (GDP-forming) | aspartate + GTP + IMP -> adenylosuccinate + GDP + 2 H+ + Pi | cytosol | 6.3.4.4 | ADSS2 or ADSS1 | 1592113
N6-(1,2-dicarboxyethyl)AMP AMP-lyase (fumarate-forming) | AMP + fumarate <-> adenylosuccinate | cytosol | 4.3.2.2 | TNRC6B or ADSL | 1872474
inosine 5'-monophosphate phosphohydrolase | H2O + IMP -> inosine + Pi | cytosol | 3.1.3.5 | ACP3 or NT5C2 or NT5C1A or NT5C or NT5E or RBAK or NT5C1B | 11690631, 7999131
Insosine Kinase | ATP + inosine -> ADP + H+ + IMP | cytosol | - | - | -
guanosine 5'-monophosphate phosphohydrolase | GMP + H2O -> guanosine + Pi | cytosol | 3.1.3.5 | ACP3 or NT5C2 or NT5C1A or NT5C3A or NT5C or NT5E or NT5C3B or NT5C1B | 10899995
guanosine:phosphate alpha-D-ribosyltransferase | guanosine + Pi <-> guanine + ribose-1-phosphate | cytosol | 2.4.2.15, 2.4.2.1 | PNP | 2301, 37803
GMP:diphosphate 5-phospho-alpha-D-ribosyltransferase | guanine + PRPP -> GMP + PPi | cytosol | 2.4.2.8 | HPRT1 | 15178494, 17081813, 7402756
Guanine aminohydrolase | guanine + H2O -> NH3 + xanthine | cytosol | 3.5.4.3 | GDA | 10348987, 14342518, 16742482, 4821397, 4822729, 950009
xanthine:NAD+ oxidoreductase | H2O + NAD+ + xanthine -> H+ + NADH + urate | cytosol | 1.17.1.4 | XDH | 11246119, 12632927
glutathione transferase (urate) | urate -> H+ + urate radical | cytosol | 2.5.1.18 | - | 8325534
urate radical hydrolysis | H2O + urate radical <-> hydroxide + urate | cytosol | - | - | 8325534
peroxidase (urate) | H2O2 + urate <-> alloxan + 2 H+ + urea | cytosol | 1.11.1.7 | PRDX6 or EPX or PXDN or LPO | 10600166
ascorbate to monodehydroascorbate conversion | ascorbate + urate radical <-> monodehydroascorbate + urate | cytosol | - | - | 8325534
urate radical hydrolysis | H2O + urate radical <-> hydroxyl radical + urate | cytosol | - | - | -
urate:oxygen oxidoreductase | H2O + O2 + urate <-> 5-hydroxyisourate + H2O2 | cytosol | 1.7.3.3 | - | -
5-hydroxyisourate decarboxylation | 5-hydroxyisourate + H2O -> allantoin + CO2 | cytosol | - | - | 8248161, 11342423
(S)-allantoin amidohydrolase | allantoin + H2O <-> allantoate + H+ | cytosol | 3.5.2.5 | - | 11342423, 8248161
Allantoate amidinohydrolase | allantoate + H2O -> urea + ureidoglycolate | cytosol | 3.5.3.4 | ALLC | -
Xanthine:oxygen oxidoreductase | H2O + O2 + xanthine -> H2O2 + urate | cytosol | 1.17.3.2 | XDH | 16087479, 1643670, 16756494, 18600557, 8343533
xanthosine:orthophosphate ribosyltransferase | Pi + xanthosine <-> ribose-1-phosphate + xanthine | cytosol | 2.4.2.1 | PNP | 2301, 37803
XMP:pyrophosphate phosphoribosyltransferase | PRPP + xanthine -> PPi + xanthosine-5-phosphate | cytosol | 2.4.2.22 | HPRT1 | -
Xanthosine-5'-phosphate:ammonia ligase (AMP-forming) | ATP + NH3 + xanthosine-5-phosphate -> AMP + GMP + H+ + PPi | cytosol | 6.3.5.2 | GMPS | 6260205, 6698284, 7559506, 7706277, 8089153
xanthosine 5'-phosphate phosphohydrolase | H2O + xanthosine-5-phosphate -> Pi + xanthosine | cytosol | 3.1.3.5 | ACP3 or NT5C2 or NT5C1A or NT5C3A or NT5E or NT5C3B or RBAK or NT5C1B | 11690631, 17405878, 6284244, 7999131
Deoxyguanosine:orthophosphate ribosyltransferase | 2-deoxy-D-ribose-1-phosphate + guanine <-> deoxyguanosine + Pi | cytosol | 2.4.2.1, 2.4.2.4 | PNP | 2301, 37803
ATP:deoxyguanosine 5'-phosphotransferase | ATP + deoxyguanosine -> ADP + dGMP + H+ | cytosol | 2.7.1.113 | DGUOK | 15748706
2'-deoxyguanosine 5'-monophosphate phosphohydrolase | dGMP + H2O -> deoxyguanosine + Pi | cytosol | 3.1.3.5 | ACP3 or NT5C2 or NT5C1A or NT5C3A or NT5C or NT5E or NT5C3B or RBAK or NT5C1B | 11690631, 17405878, 6284244, 7999131
ATP:dGMP phosphotransferase | ADP + dGDP <-> ATP + dGMP | cytosol | 2.7.4.8 | GUK1 | 164875, 211390, 3024975, 4307347, 5552394
hypoxanthine:NAD+ oxidoreductase | H2O + hypoxanthine + NAD+ -> H+ + NADH + xanthine | cytosol | 1.17.1.4 | XDH | 2713424, 8248161
Hypoxanthine:oxygen oxidoreductase | H2O + hypoxanthine + O2 -> H2O2 + xanthine | cytosol | 1.17.3.2 | XDH | 11993848, 1643670, 3010873, 8343533
Deoxyinosine:orthophosphate ribosyltransferase | 2-deoxy-D-ribose-1-phosphate + hypoxanthine <-> deoxyinosine + Pi | cytosol | 2.4.2.1, 2.4.2.4 | PNP | 2301, 37803
Adenosine Kinase | adenosine + GTP -> AMP + GDP + H+ | cytosol | - | - | 16816105, 17403938
Adenosine Kinase | adenosine + dGTP -> AMP + dGDP + H+ | cytosol | - | - | 16816105, 17403938
ATP:dGDP phosphotransferase | ADP + dGTP <-> ATP + dGDP | cytosol | 2.7.4.6 | NME3 or NME4 or NME7 or NME6 or NME1 or NME2 | 11768308, 2546816, 2832402
dGTP:pyruvate 2-O-phosphotransferase | dGDP + H+ + PEP -> dGTP + pyruvate | cytosol | 2.7.1.40 | PKM or PKLR | 1009117, 7154942
ATP:GDP phosphotransferase | ADP + GTP <-> ATP + GDP | cytosol | 2.7.4.6 | NME3 or NME4 or NME7 or NME6 or NME1 or NME2 | 11768308
ATP:GDP phosphotransferase | ADP + GTP <-> ATP + GDP | mitochondria | 2.7.4.6 | NME3 or NME4 or NME7 or NME6 or NME1 or NME2 | 11768308
GTP diphosphate-lyase (cyclizing | GTP -> cGMP + PPi | cytosol | 4.6.1.1, 4.6.1.2 | (GUCY1B1 and GUCY1A1) or GUCY2C or ADCY2 or GUCY2F or ADCY7 or GUCY2D or ADCY3 or ADCY10 or GUCY1A2 or ADCY8 or NPR2 or NPR1 | 11952099
Guanosine 3',5'-cyclic phosphate 5'-nucleotidohydrolase | cGMP + H2O -> GMP + H+ | cytosol | 3.1.4.17, 3.1.4.35 | PDE8A or PDE6C or PDE10A or PDE8B or PDE4D or PDE1A or PDE1B or PDE11A or PDE6A or PDE6B or PDE5A or PDE6H or PDE3B or PDE1C or PDE9A or PDE7B or PDE3A or PDE6G or PDE2A | 14604994
AMP aminohydrolase | AMP + H2O -> IMP + NH3 | cytosol | 3.5.4.17, 3.5.4.6 | AMPD2 or AMPD1 or AMPD3 | 12482028, 7034783
adenosine 5'-monophosphate phosphohydrolase | AMP + H2O -> adenosine + Pi | extracellular | 3.1.3.5 | ACP3 or NT5C2 or NT5C1A or NT5C or NT5E or NT5C3B or RBAK or NT5C1B or NT5M | 1550832
Adenosine aminohydrolase | adenosine + H2O -> inosine + NH3 | extracellular | 3.5.4.4 | ADA2 or ADA | 15016824
adenosine 5'-monophosphate phosphohydrolase | AMP + H2O -> adenosine + Pi | mitochondria | 3.1.3.5 | ACP3 or NT5C2 or NT5C1A or NT5E or NT5C3B or RBAK or NT5C1B | 1550832
AMP:diphosphate phospho-D-ribosyltransferase | adenine + PRPP -> AMP + PPi | cytosol | 2.4.2.7 | APRT | 6778226, 692402
AMP:diphosphate phospho-D-ribosyltransferase | adenine + PRPP -> AMP + PPi | extracellular | 2.4.2.7 | APRT | 6778226, 692402
GDP phosphohydrolase | GDP + H2O -> GMP + H+ + Pi | extracellular | 3.6.1.5, 3.6.1.6, 3.6.1.42 | ENTPD2 or ENTPD1 or ENTPD3 or CANT1 or ENTPD5 or ENTPD8 or ENTPD4 or ENTPD6 | 8529670
guanosine 5'-monophosphate phosphohydrolase | GMP + H2O -> guanosine + Pi | extracellular | 3.1.3.5 | ACP3 or NT5C2 or NT5C1A or NT5C3A or NT5E or NT5C3B or RBAK or NT5C1B or NT5M | 10899995
ATP:GMP phosphotransferase | ADP + GDP <-> ATP + GMP | mitochondria | 2.7.4.8 | GUK1 | 8663313
ATP:guanosine 5'-phosphotransferase | ADP + GMP + H+ -> ATP + guanosine | mitochondria | 2.7.1.73 | - | -
GTP diphosphohydrolase (diphosphate-forming) | GTP + H2O -> GMP + H+ + PPi | cytosol | 3.6.1.9, 3.6.1.8 | - | 11278832, 4310599
GTP:pyruvate 2-O-phosphotransferase | GDP + H+ + PEP -> GTP + pyruvate | cytosol | 2.7.1.40 | PKM or PKLR | 1009117, 7154942
ITP phosphohydrolase | H2O + ITP -> H+ + IDP + Pi | extracellular | 3.6.1.5 | ENTPD1 or ENTPD3 or ENTPD8 | 15652174, 16752921, 17095758
ATP:IDP phosphotransferase | ADP + ITP <-> ATP + IDP | cytosol | 2.7.4.6 | NME3 or NME4 or NME6 or NME1 or NME2 | 11768308
phosphoribosyl pyrophosphate amidotransferase (glutamine) | glutamine + H2O + PRPP -> 5-phosphoribosylamine + glutamate + PPi | cytosol | 2.4.2.14 | PPAT | 447621, 8380692
5-Phospho-D-ribosylamine:glycine ligase (ADP-forming) | 5-phosphoribosylamine + ATP + glycine -> ADP + GAR + H+ + Pi | cytosol | 6.3.4.13 | GART | 8299947
ATP:dADP phosphotransferase | ADP + dATP -> ATP + dADP | mitochondria | 2.7.4.6 | NME3 or NME4 or NME7 or NME6 or NME1 or NME2 | 11768308
ITP:D-glucose 6-phosphotransferase | glucose + ITP -> glucose-6-phosphate + H+ + IDP | cytosol | 2.7.1.1 | HKDC1 or HK1 or HK2 or HK3 | 16906315, 7061426, 7150652, 8717435
ITP:D-fructose 6-phosphotransferase | fructose + ITP -> fructose-6-phosphate + H+ + IDP | cytosol | 2.7.1.1 | HKDC1 or HK1 or HK2 or HK3 | 16906315, 7061426, 7150652, 8717435
ITP:D-mannose 6-phosphotransferase | ITP + mannose -> H+ + IDP + mannose-6-phosphate | cytosol | 2.7.1.1 | HKDC1 or HK1 or HK2 or HK3 | 16906315, 7061426, 7150652, 8717435
ITP:D-glucosamine 6-phosphotransferase | glucosamine + ITP -> glucosamine-6-phosphate + H+ + IDP | cytosol | 2.7.1.1 | HK1 or HK2 | 16906315, 7061426, 7150652, 8717435
ATP:dGDP phosphotransferase | ADP + dGTP -> ATP + dGDP | mitochondria | 2.7.4.6 | NME3 or NME4 or NME7 or NME6 or NME1 or NME2 | 11768308, 2546816, 2832402
2'-deoxyadenosine 5'-triphosphate:oxydized-thioredoxin 2'-oxidoreductase | ATP + thioredoxin -> dATP + H2O + oxidized thioredoxin | cytosol | 1.17.4.1 | (RRM2B and TXN2 and RRM1 and RRM2) or (RRM2B and TXN and RRM1 and RRM2) | 6121703, 8074691
ATP:dADP phosphotransferase | ADP + dATP <-> ATP + dADP | cytosol | 2.7.4.6 | NME3 or NME4 or NME6 or NME1 or NME2 | 11768308
dATP:pyruvate 2-O-phosphotransferase | dADP + H+ + PEP -> dATP + pyruvate | cytosol | 2.7.1.40 | PKM or PKLR | 1009117, 7154942
dATP:D-glucose 6-phosphotransferase | dATP + glucose -> dADP + glucose-6-phosphate + H+ | cytosol | 2.7.1.1 | HKDC1 or HK1 or HK2 or HK3 | 16906315, 7061426, 7150652, 8717435
ATP:dAMP phosphotransferase | ADP + dADP <-> ATP + dAMP | cytosol | 2.7.4.11, 2.7.4.3 | AK2 or AK6 or AK1 or AK7 or AK3 or AK5 or AK9 or AK4 or AK8 or ACAD9 | 11768308
2'-deoxyadenosine 5'-monophosphate phosphohydrolase | dAMP + H2O -> deoxyadenosine + Pi | cytosol | 3.1.3.5 | ACP3 or NT5C2 or NT5C1A or NT5E or NT5C3B or RBAK or NT5C1B or NT5M | 11690631, 17405878, 6284244, 7999131
deoxyadenosine aminohydrolase | deoxyadenosine + H2O -> deoxyinosine + NH3 | cytosol | 3.5.4.4 | ADA2 or ADA | 12381379, 4625871, 9388
Deoxyadenosine:orthophosphate ribosyltransferase | 2-deoxy-D-ribose-1-phosphate + adenine <-> deoxyadenosine + Pi | cytosol | 2.4.2.1, 2.4.2.4 | PNP | 2301, 37803
dATP:D-fructose 6-phosphotransferase | dATP + fructose -> dADP + fructose-6-phosphate + H+ | cytosol | 2.7.1.1 | HKDC1 or HK1 or HK2 or HK3 | 16906315, 7061426, 7150652, 8717435
dATP:D-mannose 6-phosphotransferase | dATP + mannose -> dADP + H+ + mannose-6-phosphate | cytosol | 2.7.1.1 | HKDC1 or HK1 or HK2 or HK3 | 16906315, 7061426, 7150652, 8717435
dATP:D-glucosamine 6-phosphotransferase | dATP + glucosamine -> dADP + glucosamine-6-phosphate + H+ | cytosol | 2.7.1.1 | HKDC1 or HK1 or HK2 | 16906315, 7061426, 7150652, 8717435
2'-deoxyadenosine 5'-diphosphate:oxidized-thioredoxin 2'-oxidoreductase | ADP + thioredoxin -> dADP + H2O + oxidized thioredoxin | cytosol | 1.17.4.1 | (RRM2B and TXN2 and RRM1 and RRM2) or (RRM2B and TXN and RRM1 and RRM2) | 6121703, 8074691
2'-deoxyguanosine 5'-triphosphate:oxydized-thioredoxin 2'-oxidoreductase | GTP + thioredoxin -> dGTP + H2O + oxidized thioredoxin | cytosol | 1.17.4.1 | (RRM2B and TXN2 and RRM1 and RRM2) or (RRM2B and TXN and RRM1 and RRM2) | 6121703, 8074691
2'-deoxyguanosine 5'-diphosphate:oxidized-thioredoxin 2'-oxidoreductase | GDP + thioredoxin -> dGDP + H2O + oxidized thioredoxin | cytosol | 1.17.4.1 | (RRM2B and TXN2 and RRM1 and RRM2) or (RRM2B and TXN and RRM1 and RRM2) | 6121703, 8074691
2'-deoxyuridine 5'-triphosphate:oxydized-thioredoxin 2'-oxidoreductase | CTP + thioredoxin -> dCTP + H2O + oxidized thioredoxin | cytosol | 1.17.4.1 | (RRM2B and TXN2 and RRM1 and RRM2) or (RRM2B and TXN and RRM1 and RRM2) | 6121703, 8074691
2'-deoxyuridine 5'-triphosphate:oxydized-thioredoxin 2'-oxidoreductase | thioredoxin + UTP -> dUTP + H2O + oxidized thioredoxin | cytosol | 1.17.4.1 | (RRM2B and TXN2 and RRM1 and RRM2) or (RRM2B and TXN and RRM1 and RRM2) | 6121703, 8074691
2'-deoxycytidine diphosphate:oxidized-thioredoxin 2'-oxidoreductase | CDP + thioredoxin -> dCDP + H2O + oxidized thioredoxin | cytosol | 1.17.4.1 | (RRM2B and TXN2 and RRM1 and RRM2) or (RRM2B and TXN and RRM1 and RRM2) | 6121703, 8074691
2'-deoxyuridine 5'-diphosphate:oxidized-thioredoxin 2'-oxidoreductase | thioredoxin + UDP -> dUDP + H2O + oxidized thioredoxin | cytosol | 1.17.4.1 | (RRM2B and TXN2 and RRM1 and RRM2) or (RRM2B and TXN and RRM1 and RRM2) | 6121703, 8074691
1-(5-phospho-D-ribosyl)-5-amino-4-imidazolecarboxylate carboxy-lyase | 5-phosphoribosyl-4-carboxy-5-aminoimidazole + H+ <-> AIR + CO2 | cytosol | 4.1.1.21 | PAICS | 4772278
5'-Phosphoribosylformylglycinamide:L-glutamine amido-ligase (ADP-forming) | ATP + glutamine + H2O + N-formyl-GAR -> 5-phosphoribosylformylglycinamidine + ADP + glutamate + H+ + Pi | cytosol | 6.3.5.3 | PFAS | 6722784
2-(Formamido)-N1-(5-phosphoribosyl)acetamidine cyclo-ligase (ADP-forming) | 5-phosphoribosylformylglycinamidine + ATP -> ADP + AIR + 2 H+ + Pi | cytosol | 6.3.3.1 | GART | 4084560
1-(5-Phosphoribosyl)-5-amino-4-carboxyimidazole:L-aspartate ligase (ADP-forming) | 5-phosphoribosyl-4-carboxy-5-aminoimidazole + aspartate + ATP -> ADP + H+ + Pi + SAICAR | cytosol | 6.3.2.6 | PAICS | 17224163
1-(5'-Phosphoribosyl)-5-amino-4-(N-succinocarboxamide)-imidazole AMP-lyase | AICAR + fumarate <-> SAICAR | cytosol | 4.3.2.2 | ADSL | 1872474
phosphoribosylaminoimidazolecarboxamide formyltransferase (10-formyl-THF) | 10-formyl-THF + AICAR <-> FAICAR + THF | cytosol | 2.1.2.3 | ATIC | 11381136
GTP:uridine 5'-phosphotransferase | GTP + uridine -> GDP + H+ + UMP | cytosol | 2.7.1.48 | UCK1 or UCK2 or UCKL1 | -
peroxidase (urate) | H2O2 + urate <-> alloxan + 2 H+ + urea | extracellular | 1.11.1.7 | EPX or PXDN or LPO | 10600166
ADP-ribose ribophosphohydrolase | ADP-ribose + H2O -> AMP + 2 H+ + ribose-5-phosphate | cytosol | 3.6.1.13, 3.6.1.53 | NUDT5 or ADPRM or NUDT9 | -
Hypoxanthine:oxygen oxidoreductase | FAD + H2O + hypoxanthine -> FADH2 + xanthine | peroxisome | 1.17.3.2 | XDH | -
xanthine:NAD+ oxidoreductase | H2O + NAD+ + xanthine -> H+ + NADH + urate | peroxisome | 1.17.1.4 | XDH | 11246119, 12632927
Xanthine:oxygen oxidoreductase | FAD + H2O + xanthine -> FADH2 + urate | peroxisome | 1.17.3.2 | XDH | 16087479, 1643670, 16756494, 18600557, 8343533
Adenine aminohydrolase | adenine + H2O -> hypoxanthine + NH3 | cytosol | - | - | -
ureidoimidazoline (2-oxo-4-hydroxy-4-carboxy-5-) decarboxylase | H+ + 5-Hydroxy-2-oxo-4-ureido-2,5-dihydro-1H-imidazole-5-carboxylate -> allantoin + CO2 | cytosol | 4.1.1.97 | URAD | 16462750

Genes: ACP3, ACP5, ACP2, MPO, ENTPD2, ENTPD1, ENTPD3, CANT1, ENTPD5, ENTPD8, ENTPD6, GUCY1B1, GUCY1A1, ADCY2, ADCY7, ADCY4, ADCY3, ADCY10, ADCY8, NPR2, ADCY9, ADCY1, ADCY5, ADCY6, AK2, AK6, AK1, AK7, AK3, AK5, AK9, AK4, AK8, TAF9, NT5C2, NT5C1A, NT5C, NT5E, RBAK, NT5C1B, ADK, DCK, PDE4A, PDE8A, PDE6C, PDE4C, PDE10A, PDE8B, PDE4D, PDE1A, PDE1B, PDE11A, PDE6H, PDE3B, PDE1C, PDE7B, PDE3A, PDE4B, PDE6G, PDE2A, PDE7A, NME3, NME4, NME7, NME6, NME1, NME2, GUK1, GUCY2C, GUCY2F, GUCY2D, GUCY1A2, NPR1, ATIC, IMPDH1, IMPDH2, ADSS2, ADSS1, GMPS, PDE6A, PDE6B, PDE5A, PDE9A, AMPD2, AMPD1, AMPD3, NT5C3B, NT5M, APRT, ENTPD4, PKM, PKLR, PPAT, TNRC6B, ADSL, HPRT1, GMPR2, GMPR, NT5C3A, ACAD9, ADA2, ADA, HKDC1, HK1, HK2, HK3, GDA, XDH, PNP, DGUOK, RRM2B, TXN2, RRM1, RRM2, TXN, GART, PAICS, PFAS, UCK1, UCK2, UCKL1, ALLC, PRDX6, EPX, PXDN, LPO, NUDT5, ADPRM, NUDT9, URAD